One subsystem of SRR9206270.asm1 (Gibbons-Lab/2021_microbiome_course_data), a genome-scale metabolic model of an organism or community that the file does not name: 6 reactions and 8 genes.
The model file names no subsystems; reactions are grouped by the subsystem or pathway that their identifiers have in BiGG, VMH, KEGG or MetaCyc, so a group may be only a fragment of its pathway.

1. Methylglyoxal synthase, EC 4.2.3.3
   Dihydroxyacetone phosphate -> Methylglyoxal + Phosphate  (cytosol)
   Genes: k141_119_206 (can also be spontaneous)

2. Aldose reductase (methylglyoxal), EC 1.1.1.-
   H+ + Methylglyoxal + NADPH -> Acetol cytosol + NADP+  (cytosol)
   Genes: k141_102_5 or k141_22_268 or k141_32_128 or k141_32_77

3. D-Lactaldehyde:NAD+ 1-oxidoreductase, EC 1.1.1.78, 1.1.1.79
   H+ + Methylglyoxal + NADH -> D-Lactaldehyde + NAD+  (cytosol)
   Genes: k141_32_128

4. Lacaldehyde reductase (R-propane-1,2-diol forming), EC 1.1.1.77
   H+ + D-Lactaldehyde + NADH <-> (R)-Propane-1,2-diol + NAD+  (cytosol)
   Genes: k141_14_89 or k141_32_128

5. Lactoylglutathione lyase, EC 4.4.1.5
   Reduced glutathione + Methylglyoxal -> (R)-S-Lactoylglutathione  (cytosol)
   Genes: k141_42_69

6. Hydroxyacylglutathione hydrolase, EC 3.1.2.6
   H2O + (R)-S-Lactoylglutathione -> Reduced glutathione + H+ + D-Lactate  (cytosol)
   Genes: k141_5_130

Genes: k141_102_5, k141_22_268, k141_32_128, k141_32_77, k141_5_130, k141_14_89, k141_42_69, k141_119_206

Subsystem: Methylglyoxal Metabolism